AP024503 (sDiegoMart/coralme): Methionine Metabolism
Organism: an organism or community that the file does not name
11 reactions and 13 genes.
The model file names no subsystems; reactions are grouped by the subsystem or pathway that their identifiers have in BiGG, VMH, KEGG or MetaCyc, so a group may be only a fragment of its pathway.

1. Adenosylhomocysteinase, EC 3.3.1.1
   H2O + S-Adenosyl-L-homocysteine <-> Adenosine + L-Homocysteine  (cytosol)
   Genes: G_PA14_05620

2. Methionine synthase, EC 2.1.1.13, 2.1.1.14
   5-Methyltetrahydrofolate + L-Homocysteine -> H+ + L-Methionine + 5,6,7,8-Tetrahydrofolate  (cytosol)
   Genes: G_PA14_40670 or G_PA14_39590

3. Methionine adenosyltransferase, EC 2.5.1.6
   ATP + H2O + L-Methionine -> Phosphate + Diphosphate + S-Adenosyl-L-methionine  (cytosol)
   Genes: G_PA14_07090

4. Methionine oxidation (spontaneous)
   Hydrogen peroxide + L-Methionine -> H2O + L-Methionine Sulfoxide  (cytosol)
   Genes: G_PA_s0001

5. L-methionine-S-oxide reductase, EC 1.8.4.13, 1.8.4.14, 1.8.4.11
   Reduced thioredoxin + L-Methionine Sulfoxide -> H2O + L-Methionine + Oxidized thioredoxin  (cytosol)
   Genes: ((G_PA14_66330 or G_PA14_27570) and G_PA14_69200) or ((G_PA14_66330 or G_PA14_27570) and G_PA14_11340)

6. Methionine oxidation 2 (spontaneous)
   Hydrogen peroxide + L-Methionine -> H2O + L-methionine-R-sulfoxide  (cytosol)
   Genes: G_PA_s0001

7. L-methionine-R-sulfoxide reductase, EC 1.8.4.14, 1.8.4.11
   Reduced thioredoxin + L-methionine-R-sulfoxide -> H2O + L-Methionine + Oxidized thioredoxin  (cytosol)
   Genes: ((G_PA14_66330 or G_PA14_27570) and G_PA14_69200) or ((G_PA14_66330 or G_PA14_27570) and G_PA14_11340)

8. Homoserine O trans acetylase, EC 2.3.1.31
   Acetyl-CoA + L-Homoserine <-> CoA + O Acetyl L homoserine  (cytosol)
   Genes: G_PA14_05080 and G_PA14_05070

9. O acetylhomoserine  thiol  lyase, EC 2.5.1.49, 2.5.1.-
   O Acetyl L homoserine + Hydrogen sulfide -> H+ + Acetate + L-Homocysteine  (cytosol)
   Genes: G_PA14_66440 or G_PA14_23930

10. O-succinylhomoserine lyase (L-cysteine), EC 2.5.1.48, 2.5.1.-
   L-Cysteine + O-Succinyl-L-homoserine -> H+ + Succinate + L-Cystathionine  (cytosol)
   Genes: G_PA14_23930

11. O succinylhomoserine lyase  elimination   reversible, EC 2.5.1.48, 4.2.99.9, 4.3.1.-, 2.5.1.-
   H2O + O-Succinyl-L-homoserine -> Ammonium + H+ + 2-Oxobutanoate + Succinate  (cytosol)
   Genes: G_PA14_23930

Genes: G_PA14_05620, G_PA14_66440, G_PA14_23930, G_PA14_05080, G_PA14_05070, G_PA14_07090, G_PA_s0001, G_PA14_40670, G_PA14_39590, G_PA14_66330, G_PA14_27570, G_PA14_69200, G_PA14_11340